Core_model_1_0_0_alpha (Subasree514/Flux_Simulations): Rubiscoshunt, glycolysisI, gluconeogenesis, glycolysisIV(plantcytosol)
Organism: an organism or community that the file does not name
4 reactions.

reaction | equation | compartment | EC | gene rule | PMID
3PGAREARR_RXN_c: 3PGAREARR-RXN:Phosphoglycerate mutase | 3-Phosphoglycerate <=> 2-PG | cytoplasm | 5.4.2.1 | - | -
2PGADEHYDRAT_RXN_c: 2PGADEHYDRAT-RXN:Phosphopyruvate hydratase | 2-PG <=> H2O + PHOSPHO-ENOL-PYRUVATE | cytoplasm | 4.2.1.11 | - | -
3PGAREARR_RXN_p: 3PGAREARR-RXN:Phosphoglycerate mutase | 3-Phosphoglycerate <=> 2-PG | plastid | 5.4.2.1 | - | -
2PGADEHYDRAT_RXN_p: 2PGADEHYDRAT-RXN:Phosphopyruvate hydratase | 2-PG <=> H2O + PHOSPHO-ENOL-PYRUVATE | plastid | 4.2.1.11 | - | -